A KEGG organism pathway
Organism: kgo
Genes are placed on KEGG's reference pathway by orthology. The organism may not use every step.

Reactions:
  Propenoyl-CoA <=> 3-Hydroxypropionyl-CoA. 3-Hydroxypropionyl-CoA <=> Propenoyl-CoA + H2O (R03045, EC 4.2.1.17). Catalysed by enoyl-CoA hydratase: CEW81_12565; 3-hydroxyacyl-CoA dehydrogenase / enoyl-CoA hydratase / 3-hydroxybutyryl-CoA epimerase: fadJ (CEW81_07315).
  (Z)-But-2-ene-1,2,3-tricarboxylate <=> (2S,3R)-3-Hydroxybutane-1,2,3-tricarboxylate. (2S,3R)-3-Hydroxybutane-1,2,3-tricarboxylate <=> (Z)-But-2-ene-1,2,3-tricarboxylate + H2O (R04425, EC 4.2.1.99). Catalysed by aconitate hydratase 2 / 2-methylisocitrate dehydratase: acnB (CEW81_20455).
  Propanoyl phosphate <=> Propanoyl-CoA. Propanoyl-CoA + Orthophosphate <=> Propanoyl phosphate + CoA (R00921, EC 2.3.1.8). Catalysed by phosphate acetyltransferase: CEW81_07595; putative phosphotransacetylase: CEW81_15440.
  2-Oxobutanoate <=> Propanoyl-CoA. 2-Oxobutanoate + CoA <=> Propanoyl-CoA + Formate (R06987, EC 2.3.1.54). Catalysed by formate C-acetyltransferase: pflB (CEW81_16090).
  Enzyme N6-(dihydrolipoyl)lysine => Enzyme N6-(lipoyl)lysine. Enzyme N6-(dihydrolipoyl)lysine + NAD+ <=> Enzyme N6-(lipoyl)lysine + NADH + H+ (R07618, EC 1.8.1.4). Catalysed by dihydrolipoyl dehydrogenase: lpdA (CEW81_20475).
  Acetyl-CoA => Malonyl-CoA. ATP + Acetyl-CoA + HCO3- <=> ADP + Orthophosphate + Malonyl-CoA (R00742, EC 6.4.1.2). Catalysed by acetyl-CoA carboxylase, biotin carboxylase subunit: accC (CEW81_02535); acetyl-CoA carboxylase carboxyl transferase subunit alpha: accA (CEW81_20100).
  2-Hydroxybutanoic acid <=> 2-Oxobutanoate. 2-Hydroxybutanoic acid + NAD+ <=> 2-Oxobutanoate + NADH + H+ (R01000, EC 1.1.1.27). Catalysed by L-lactate dehydrogenase: CEW81_12010.
  Glycerone phosphate => Methylglyoxal. Glycerone phosphate <=> Methylglyoxal + Orthophosphate (R01016, EC 4.2.3.3). Catalysed by methylglyoxal synthase: mgsA (CEW81_15825).
  Hydroxyacetone => Propane-1,2-diol. Propane-1,2-diol + NAD+ <=> Hydroxyacetone + NADH + H+ (R10717, EC 1.1.1.6). Catalysed by glycerol dehydrogenase: gldA (CEW81_24290).
  (S)-Lactaldehyde <=> Methylglyoxal. (S)-Lactaldehyde + NAD+ <=> Methylglyoxal + NADH + H+ (R10715, EC 1.1.1.6). Catalysed by glycerol dehydrogenase: gldA.

Name of this pathway: Propanoate metabolism - kgo
KEGG pathway kgo00640
Class: Metabolism > Carbohydrate metabolism
